Cardiolipin Biosynthesis CL(18:4(6Z,9Z,12Z,15Z)/14:0/20:5(5Z,8Z,11Z,14Z,17Z)/16:1(9Z)) (SMP0218993)

Organism: Homo sapiens
Category: Metabolic

Description
Cardiolipin (CL) is an important component of the inner mitochondrial membrane where it constitutes about 20% of the total lipid composition. It is essential for the optimal function of numerous enzymes that are involved in mitochondrial energy metabolism (Wikipedia). Cardiolipin biosynthesis occurs mainly in the mitochondria, but there also exists an alternative synthesis route for CDP-diacylglycerol that takes place in the endoplasmic reticulum. This second route may supplement this pathway. All membrane-localized enzymes are coloured dark green in the image. First, dihydroxyacetone phosphate (or glycerone phosphate) from glycolysis is used by the cytosolic enzyme glycerol-3-phosphate dehydrogenase [NAD(+)] to synthesize sn-glycerol 3-phosphate. Second, the mitochondrial outer membrane enzyme glycerol-3-phosphate acyltransferase esterifies an acyl-group to the sn-1 position of sn-glycerol 3-phosphate to form 1-acyl-sn-glycerol 3-phosphate (lysophosphatidic acid or LPA). Third, the enzyme 1-acyl-sn-glycerol-3-phosphate acyltransferase converts LPA into phosphatidic acid (PA or 1,2-diacyl-sn-glycerol 3-phosphate) by esterifying an acyl-group to the sn-2 position of the glycerol backbone. PA is then transferred to the inner mitochondrial membrane to continue cardiolipin synthesis. Fourth, magnesium-dependent phosphatidate cytidylyltransferase catalyzes the conversion of PA into CDP-diacylglycerol. Fifth, CDP-diacylglycerol--glycerol-3-phosphate 3-phosphatidyltransferase synthesizes phosphatidylglycerophosphate (PGP). Sixth, phosphatidylglycerophosphatase and protein-tyrosine phosphatase dephosphorylates PGP to form phosphatidylglycerol (PG). Last, cardiolipin synthase catalyzes the synthesis of cardiolipin by transferring a phosphatidyl group from a second CDP-diacylglycerol to PG. It requires a divalent metal cation cofactor.

Reactions among these elements
1. Dihydroxyacetone phosphate + NADH => Glycerol 3-phosphate + NAD; catalysed by Glycerol-3-phosphate dehydrogenase [NAD(+)], cytoplasmic (GPD1)
2. Stearidonoyl-CoA + Glycerol 3-phosphate => Coenzyme A + LysoPA(18:4(6Z,9Z,12Z,15Z)/0:0); catalysed by Glycerol-3-phosphate acyltransferase (GPAM)

Proteins
Glycerol-3-phosphate dehydrogenase [NAD(+)], cytoplasmic (GPD1, P21695); 1-Acyl-sn-glycerol-3-phosphate acyltransferase epsilon (AGPAT5, Q9NUQ2); Phosphatidate cytidylyltransferase 2 (CDS2, O95674); CDP-diacylglycerol--glycerol-3-phosphate 3-phosphatidyltransferase, mitochondrial (PGS1, Q32NB8); Phosphatidylglycerophosphatase and protein-tyrosine phosphatase 1 (PTPMT1, Q8WUK0); Cardiolipin synthase (CRLS1, Q9UJA2); Glycerol-3-phosphate acyltransferase

Genes in the diagram
GPAM

Metabolites
Coenzyme A; Cytidine monophosphate; Cytidine triphosphate; Dihydroxyacetone phosphate; Glycerol 3-phosphate; Hydrogen Ion; LysoPA(18:4(6Z,9Z,12Z,15Z)/0:0); NAD; NADH; PA(18:4(6Z,9Z,12Z,15Z)/14:0); PG(16:0/16:0); Phosphate; Pyrophosphate; Stearidonoyl-CoA; Tetradecanoyl-CoA ; Water

References
PMID 16678169, PMID 21173190, PMID 22409430, PMID 18238778, PMID 16460752, PMID 24549054, PMID 7772607, PMID 14702039, PMID 17974005